Pathway: Microbial metabolism in diverse environments - Novosphingobium aromaticivorans (part 1 of 3)
KEGG pathway nar01120
Organism: Novosphingobium aromaticivorans (Prokaryotes > Bacteria > Alphaproteobacteria > Novosphingobium)
Projected from a reference pathway through KEGG orthologs, so not all of it need apply to this organism.
Class: Pathway map

## Catechol meta-cleavage, catechol => acetyl-CoA / 4-methylcatechol => propanoyl-CoA (module M00569, complete in this genome)
Step 1: Catechol <=> 2-Hydroxymuconate semialdehyde. Catechol + Oxygen <=> 2-Hydroxymuconate semialdehyde (R00816, EC 1.13.11.2). Catalysed by catechol 2,3-dioxygenase: Saro_3857.
Step 2: 2-Hydroxymuconate semialdehyde <=> 2-Hydroxymuconate. 2-Hydroxymuconate semialdehyde + NAD+ + H2O <=> 2-Hydroxymuconate + NADH + H+ (R02762, EC 1.2.1.85). Catalysed by aminomuconate-semialdehyde/2-hydroxymuconate-6-semialdehyde dehydrogenase: Saro_3855.
Step 3: 2-Hydroxymuconate <=> gamma-Oxalocrotonate (R03966, EC 5.3.2.6). Catalysed by 4-oxalocrotonate tautomerase: Saro_3850.
Step 4: gamma-Oxalocrotonate <=> 2-Hydroxy-2,4-pentadienoate. gamma-Oxalocrotonate <=> 2-Hydroxy-2,4-pentadienoate + CO2 (R02602, EC 4.1.1.77). Catalysed by 2-oxo-3-hexenedioate decarboxylase: Saro_3851.
- Alternative to steps 2-4: 2-Hydroxymuconate semialdehyde <=> 2-Hydroxy-2,4-pentadienoate. 2-Hydroxy-2,4-pentadienoate + Formate <=> 2-Hydroxymuconate semialdehyde + H2O (R02604, EC 3.7.1.9). Catalysed by 2-hydroxymuconate-semialdehyde hydrolase: Saro_3858, Saro_3884.
Step 5: 2-Hydroxy-2,4-pentadienoate <=> 4-Hydroxy-2-oxopentanoate. 2-Hydroxy-2,4-pentadienoate + H2O <=> 4-Hydroxy-2-oxopentanoate (R02601, EC 4.2.1.80). Catalysed by 2-keto-4-pentenoate hydratase: Saro_3511, Saro_3854; 2-oxopent-4-enoate/cis-2-oxohex-4-enoate hydratase: Saro_3689.
Step 6: 4-Hydroxy-2-oxopentanoate <=> Pyruvate + Acetaldehyde. Acetaldehyde + Pyruvate <=> 4-Hydroxy-2-oxopentanoate (R00750, EC 4.1.3.39). Catalysed by 4-hydroxy 2-oxovalerate aldolase: Saro_3687, Saro_3852.
Step 7: Acetaldehyde <=> Acetyl-CoA. Acetaldehyde + CoA + NAD+ <=> Acetyl-CoA + NADH + H+ (R00228, EC 1.2.1.10). Catalysed by acetaldehyde dehydrogenase: Saro_3688, Saro_3853.
Step 8: New starting compound: 4-Methylcatechol <=> 2-Hydroxy-5-methyl-cis,cis-muconic semialdehyde. 4-Methylcatechol + Oxygen <=> 2-Hydroxy-5-methyl-cis,cis-muconic semialdehyde (R05295, EC 1.13.11.2). Catalysed by catechol 2,3-dioxygenase: Saro_3857.
Step 9: 2-Hydroxy-5-methyl-cis,cis-muconic semialdehyde <=> 2-Hydroxy-5-methyl-cis,cis-muconate. 2-Hydroxy-5-methyl-cis,cis-muconic semialdehyde + NAD+ + H2O <=> 2-Hydroxy-5-methyl-cis,cis-muconate + NADH + H+ (R05353, EC 1.2.1.85). Catalysed by aminomuconate-semialdehyde/2-hydroxymuconate-6-semialdehyde dehydrogenase: Saro_3855.
Step 10: 2-Hydroxy-5-methyl-cis,cis-muconate <=> 2-Oxo-5-methyl-cis-muconate (R05389, EC 5.3.2.6). Catalysed by 4-oxalocrotonate tautomerase: Saro_3850.
Step 11: 2-Oxo-5-methyl-cis-muconate <=> 2-Hydroxy-cis-hex-2,4-dienoate. 2-Oxo-5-methyl-cis-muconate <=> 2-Hydroxy-cis-hex-2,4-dienoate + CO2 (R05374, EC 4.1.1.77). Catalysed by 2-oxo-3-hexenedioate decarboxylase: Saro_3851.
- Alternative to steps 9-11: 2-Hydroxy-5-methyl-cis,cis-muconic semialdehyde <=> 2-Hydroxy-cis-hex-2,4-dienoate. 2-Hydroxy-5-methyl-cis,cis-muconic semialdehyde + H2O <=> Formate + 2-Hydroxy-cis-hex-2,4-dienoate (R05865, EC 3.7.1.9). Catalysed by 2-hydroxymuconate-semialdehyde hydrolase: Saro_3858, Saro_3884.
Step 12: 2-Hydroxy-cis-hex-2,4-dienoate <=> 4-Hydroxy-2-oxohexanoic acid. 2-Hydroxy-cis-hex-2,4-dienoate + H2O <=> 4-Hydroxy-2-oxohexanoic acid (R05864, EC 4.2.1.132). Catalysed by 2-oxopent-4-enoate/cis-2-oxohex-4-enoate hydratase: Saro_3689.
Step 13: 4-Hydroxy-2-oxohexanoic acid <=> Pyruvate + Propanal. Reaction R05298. No gene is listed for this step.
Step 14: Propanal <=> Propanoyl-CoA. Reaction R09097. No gene is listed for this step.

## Xylene degradation, xylene => methylbenzoate (module M00537, complete in this genome)
Step 1: p-Xylene <=> 4-Methylbenzyl alcohol. p-Xylene + Oxygen + 2 Reduced ferredoxin + 2 H+ <=> 4-Methylbenzyl alcohol + 2 Oxidized ferredoxin + H2O (R05288, EC 1.14.15.26). Catalysed by toluene methyl-monooxygenase: Saro_3845; toluene methyl-monooxygenase electron transfer component: Saro_3846.
Step 2: 4-Methylbenzyl alcohol <=> p-Tolualdehyde. 4-Methylbenzyl alcohol + NAD+ <=> p-Tolualdehyde + NADH + H+ (R05282, EC 1.1.1.90). Catalysed by aryl-alcohol dehydrogenase: Saro_2504, Saro_3899.
Step 3: p-Tolualdehyde <=> Toluate. p-Tolualdehyde + NADP+ + H2O <=> Toluate + NADPH + H+ (R05289, EC 1.2.1.28). Catalysed by benzaldehyde dehydrogenase (NAD): Saro_1668.
Step 4: New starting compound: o-Xylene <=> 2-Methylbenzyl alcohol. o-Xylene + Oxygen + 2 Reduced ferredoxin + 2 H+ <=> 2-Methylbenzyl alcohol + 2 Oxidized ferredoxin + H2O (R05442, EC 1.14.15.26). Catalysed by toluene methyl-monooxygenase: Saro_3845; toluene methyl-monooxygenase electron transfer component: Saro_3846.
Step 5: 2-Methylbenzyl alcohol <=> 2-Methylbenzaldehyde. 2-Methylbenzyl alcohol + NAD+ <=> 2-Methylbenzaldehyde + NADH + H+ (R05348, EC 1.1.1.90). Catalysed by aryl-alcohol dehydrogenase: Saro_2504, Saro_3899.
Step 6: 2-Methylbenzaldehyde <=> o-Toluate. 2-Methylbenzaldehyde + NADP+ + H2O <=> o-Toluate + NADPH + H+ (R05663, EC 1.2.1.28). Catalysed by benzaldehyde dehydrogenase (NAD): Saro_1668.
Step 7: New starting compound: m-Xylene <=> 3-Methylbenzyl alcohol. m-Xylene + Oxygen + 2 Reduced ferredoxin + 2 H+ <=> 3-Methylbenzyl alcohol + 2 Oxidized ferredoxin + H2O (R05443, EC 1.14.15.26). Catalysed by toluene methyl-monooxygenase: Saro_3845; toluene methyl-monooxygenase electron transfer component: Saro_3846.
Step 8: 3-Methylbenzyl alcohol <=> 3-Methylbenzaldehyde. 3-Methylbenzyl alcohol + NAD+ <=> 3-Methylbenzaldehyde + NADH + H+ (R05347, EC 1.1.1.90). Catalysed by aryl-alcohol dehydrogenase: Saro_2504, Saro_3899.
Step 9: 3-Methylbenzaldehyde <=> m-Methylbenzoate. 3-Methylbenzaldehyde + NADP+ + H2O <=> m-Methylbenzoate + NADPH + H+ (R05664, EC 1.2.1.28). Catalysed by benzaldehyde dehydrogenase (NAD): Saro_1668.

## Pentose phosphate pathway, non-oxidative phase, fructose-6P => ribose-5P (module M00007, complete in this genome)
Step 1: D-Fructose 6-phosphate + D-Glyceraldehyde 3-phosphate <=> D-Erythrose 4-phosphate + D-Xylulose 5-phosphate (R01067, EC 2.2.1.1). Catalysed by transketolase: Saro_1968.
Step 2: D-Erythrose 4-phosphate + D-Fructose 6-phosphate <=> Sedoheptulose 7-phosphate + D-Glyceraldehyde 3-phosphate. Sedoheptulose 7-phosphate + D-Glyceraldehyde 3-phosphate <=> D-Erythrose 4-phosphate + D-Fructose 6-phosphate (R08575, EC 2.2.1.2). Catalysed by transaldolase: Saro_2390.
Step 3: Sedoheptulose 7-phosphate + D-Glyceraldehyde 3-phosphate <=> D-Ribose 5-phosphate + D-Xylulose 5-phosphate (R01641, EC 2.2.1.1). Catalysed by transketolase: Saro_1968.
Step 4: D-Xylulose 5-phosphate <=> D-Ribulose 5-phosphate. D-Ribulose 5-phosphate <=> D-Xylulose 5-phosphate (R01529, EC 5.1.3.1). Catalysed by ribulose-phosphate 3-epimerase: Saro_0104.
Step 5: D-Ribulose 5-phosphate <=> D-Ribose 5-phosphate. D-Ribose 5-phosphate <=> D-Ribulose 5-phosphate (R01056, EC 5.3.1.6). Catalysed by ribose 5-phosphate isomerase B: Saro_2239.

## Entner-Doudoroff pathway, glucose-6P => glyceraldehyde-3P + pyruvate (module M00008, complete in this genome)
Step 1: beta-D-Glucose 6-phosphate <=> D-Glucono-1,5-lactone 6-phosphate. beta-D-Glucose 6-phosphate + NADP+ <=> D-Glucono-1,5-lactone 6-phosphate + NADPH + H+ (R02736, EC 1.1.1.363, 1.1.1.49). Catalysed by glucose-6-phosphate 1-dehydrogenase: Saro_1893.
Step 2: D-Glucono-1,5-lactone 6-phosphate <=> 6-Phospho-D-gluconate. D-Glucono-1,5-lactone 6-phosphate + H2O <=> 6-Phospho-D-gluconate (R02035, EC 3.1.1.31). Catalysed by 6-phosphogluconolactonase: Saro_1894; 6-phosphogluconolactonase: Saro_3443.
Step 3: 6-Phospho-D-gluconate <=> 2-Dehydro-3-deoxy-6-phospho-D-gluconate. 6-Phospho-D-gluconate <=> 2-Dehydro-3-deoxy-6-phospho-D-gluconate + H2O (R02036, EC 4.2.1.12). Catalysed by phosphogluconate dehydratase: Saro_1895.
Step 4: 2-Dehydro-3-deoxy-6-phospho-D-gluconate <=> D-Glyceraldehyde 3-phosphate + Pyruvate (R05605, EC 4.1.2.14). Catalysed by 2-dehydro-3-deoxyphosphogluconate aldolase / (4S)-4-hydroxy-2-oxoglutarate aldolase: Saro_2568.

## Catechol ortho-cleavage, catechol => 3-oxoadipate (module M00568, complete in this genome)
Step 1: Catechol <=> cis,cis-Muconate. Catechol + Oxygen <=> cis,cis-Muconate (R00817, EC 1.13.11.1). Catalysed by catechol 1,2-dioxygenase: Saro_3830.
Step 2: cis,cis-Muconate <=> (S)-5-Oxo-2,5-dihydrofuran-2-acetate (R06989, EC 5.5.1.1). Catalysed by muconate cycloisomerase: Saro_3828.
Step 3: (S)-5-Oxo-2,5-dihydrofuran-2-acetate <=> 2-Oxo-2,3-dihydrofuran-5-acetate (R06990, EC 5.3.3.4). Catalysed by muconolactone D-isomerase: Saro_3829.
Step 4: 2-Oxo-2,3-dihydrofuran-5-acetate <=> 3-Oxoadipate. 2-Oxo-2,3-dihydrofuran-5-acetate + H2O <=> 3-Oxoadipate (R02991, EC 3.1.1.24). Catalysed by 3-oxoadipate enol-lactonase: Saro_3826.

## Assimilatory nitrate reduction, nitrate => ammonia (module M00531, complete in this genome)
Step 1: Nitrate <=> Nitrite. Nitrite + Acceptor + H2O <=> Nitrate + Reduced acceptor (R00798, EC 1.7.99.-). Catalysed by assimilatory nitrate reductase catalytic subunit: Saro_2966.
Step 2: Nitrite <=> Ammonia. Ammonia + 3 NAD+ + 2 H2O <=> Nitrite + 3 NADH + 3 H+ (R00787, EC 1.7.1.4). Catalysed by nitrite reductase [NAD(P)H] small subunit: Saro_2967; nitrite reductase [NAD(P)H] large subunit: Saro_2968. Alternatively: Ammonia + 3 NADP+ + 2 H2O <=> Nitrite + 3 NADPH + 3 H+ (R00789, EC 1.7.1.4). Catalysed by nitrite reductase [NAD(P)H] small subunit: Saro_2967; nitrite reductase [NAD(P)H] large subunit: Saro_2968.

## CAM (Crassulacean acid metabolism), dark (module M00168, complete in this genome)
Step 1: Phosphoenolpyruvate + CO2 <=> Oxaloacetate. Orthophosphate + Oxaloacetate <=> H2O + Phosphoenolpyruvate + CO2 (R00345, EC 4.1.1.31). Catalysed by phosphoenolpyruvate carboxylase: Saro_2567.
Step 2: Oxaloacetate <=> (S)-Malate. (S)-Malate + NAD+ <=> Oxaloacetate + NADH + H+ (R00342, EC 1.1.1.37). Catalysed by malate dehydrogenase: Saro_1182.

## CAM (Crassulacean acid metabolism), light (module M00169, complete in this genome)
Step 1: (S)-Malate <=> Pyruvate + CO2. (S)-Malate + NADP+ <=> Pyruvate + CO2 + NADPH + H+ (R00216, EC 1.1.1.40). Catalysed by malate dehydrogenase (oxaloacetate-decarboxylating)(NADP+): Saro_3291.
Step 2: Pyruvate <=> Phosphoenolpyruvate. ATP + Pyruvate + Orthophosphate <=> AMP + Phosphoenolpyruvate + Diphosphate (R00206, EC 2.7.9.1). Catalysed by pyruvate, orthophosphate dikinase: Saro_2110, Saro_3898.

## Reductive pentose phosphate cycle (Calvin cycle) (module M00165, partly present)
Step 1: CO2 + D-Ribulose 1,5-bisphosphate <=> 3-Phospho-D-glycerate. Reaction R00024. No gene is listed for this step.
Step 2: 3-Phospho-D-glycerate <=> 3-Phospho-D-glyceroyl phosphate. ATP + 3-Phospho-D-glycerate <=> ADP + 3-Phospho-D-glyceroyl phosphate (R01512, EC 2.7.2.3). Catalysed by phosphoglycerate kinase: Saro_1965.
Step 3: 3-Phospho-D-glyceroyl phosphate <=> D-Glyceraldehyde 3-phosphate. D-Glyceraldehyde 3-phosphate + Orthophosphate + NAD+ <=> 3-Phospho-D-glyceroyl phosphate + NADH + H+ (R01061, EC 1.2.1.12). Catalysed by glyceraldehyde 3-phosphate dehydrogenase (phosphorylating): Saro_1967.
Step 4: D-Glyceraldehyde 3-phosphate <=> Glycerone phosphate (R01015, EC 5.3.1.1). Catalysed by triosephosphate isomerase (TIM): Saro_2019.
Step 5: D-Glyceraldehyde 3-phosphate + Glycerone phosphate <=> D-Fructose 1,6-bisphosphate. D-Fructose 1,6-bisphosphate <=> Glycerone phosphate + D-Glyceraldehyde 3-phosphate (R01068, EC 4.1.2.13). Catalysed by fructose-bisphosphate aldolase, class I: Saro_1964.
Step 6: D-Fructose 1,6-bisphosphate <=> D-Fructose 6-phosphate. D-Fructose 1,6-bisphosphate + H2O <=> D-Fructose 6-phosphate + Orthophosphate (R00762, EC 3.1.3.11). Catalysed by fructose-1,6-bisphosphatase II / sedoheptulose-1,7-bisphosphatase: Saro_0021.
Step 7: D-Fructose 6-phosphate + D-Glyceraldehyde 3-phosphate <=> D-Erythrose 4-phosphate + D-Xylulose 5-phosphate. Reaction R01067 (Saro_1968), as in step 1 of module M00007.
Step 8: D-Erythrose 4-phosphate + Glycerone phosphate <=> Sedoheptulose 1,7-bisphosphate. Sedoheptulose 1,7-bisphosphate <=> Glycerone phosphate + D-Erythrose 4-phosphate (R01829, EC 4.1.2.13). Catalysed by fructose-bisphosphate aldolase, class I: Saro_1964.
Step 9: From the product of step 7: D-Erythrose 4-phosphate + D-Fructose 6-phosphate <=> Sedoheptulose 7-phosphate + D-Glyceraldehyde 3-phosphate. Reaction R08575 (Saro_2390), as in step 2 of module M00007.
Step 10: From the product of step 8: Sedoheptulose 1,7-bisphosphate <=> Sedoheptulose 7-phosphate. Sedoheptulose 1,7-bisphosphate + H2O <=> Sedoheptulose 7-phosphate + Orthophosphate (R01845, EC 3.1.3.11, 3.1.3.37). Catalysed by fructose-1,6-bisphosphatase II / sedoheptulose-1,7-bisphosphatase: Saro_0021.
Step 11: Sedoheptulose 7-phosphate + D-Glyceraldehyde 3-phosphate <=> D-Ribose 5-phosphate + D-Xylulose 5-phosphate. Reaction R01641 (Saro_1968), as in step 3 of module M00007.
Step 12: D-Ribose 5-phosphate <=> D-Ribulose 5-phosphate. Reaction R01056 (Saro_2239), as in step 5 of module M00007.
Step 13: From the product of step 11: D-Xylulose 5-phosphate <=> D-Ribulose 5-phosphate. Reaction R01529 (Saro_0104), as in step 4 of module M00007.
Step 14: D-Ribulose 5-phosphate <=> D-Ribulose 1,5-bisphosphate. Reaction R01523. No gene is listed for this step.

## Reductive citrate cycle (Arnon-Buchanan cycle) (module M00173, partly present)
Step 1: Acetyl-CoA <=> Pyruvate. 2 Reduced ferredoxin + Acetyl-CoA + CO2 + 2 H+ <=> 2 Oxidized ferredoxin + Pyruvate + CoA (R01196, EC 1.2.7.11). Catalysed by 2-oxoglutarate/2-oxoacid ferredoxin oxidoreductase subunit alpha: Saro_1757; 2-oxoglutarate/2-oxoacid ferredoxin oxidoreductase subunit beta: Saro_1758.
Step 2: Pyruvate <=> Phosphoenolpyruvate. Reaction R00206 (Saro_2110, Saro_3898), as in step 2 of module M00169.
Step 3: Phosphoenolpyruvate <=> Oxaloacetate. Reaction R00345 (Saro_2567), as in step 1 of module M00168.
Step 4: Oxaloacetate <=> (S)-Malate. Reaction R00342 (Saro_1182), as in step 2 of module M00168.
Step 5: (S)-Malate <=> Fumarate. (S)-Malate <=> Fumarate + H2O (R01082, EC 4.2.1.2). Catalysed by fumarate hydratase, class I: Saro_0188; fumarate hydratase, class II: Saro_1696.
Step 6: Fumarate <=> Succinate. Quinone + Succinate <=> Hydroquinone + Fumarate (R02164, EC 1.3.5.1). Catalysed by succinate dehydrogenase flavoprotein subunit: Saro_1746; succinate dehydrogenase iron-sulfur subunit: Saro_2322; succinate dehydrogenase cytochrome b subunit: Saro_1744; succinate dehydrogenase membrane anchor subunit: Saro_1745.
Step 7: Succinate <=> Succinyl-CoA. ATP + Succinate + CoA <=> ADP + Orthophosphate + Succinyl-CoA (R00405, EC 6.2.1.5). Catalysed by succinyl-CoA synthetase alpha subunit: Saro_1181; succinyl-CoA synthetase beta subunit: Saro_3170.
Step 8: Succinyl-CoA <=> 2-Oxoglutarate. 2 Reduced ferredoxin + Succinyl-CoA + CO2 + 2 H+ <=> 2 Oxidized ferredoxin + 2-Oxoglutarate + CoA (R01197, EC 1.2.7.11, 1.2.7.3). Catalysed by 2-oxoglutarate/2-oxoacid ferredoxin oxidoreductase subunit alpha: Saro_1757; 2-oxoglutarate/2-oxoacid ferredoxin oxidoreductase subunit beta: Saro_1758.
Step 9: 2-Oxoglutarate <=> Isocitrate. Isocitrate + NADP+ <=> 2-Oxoglutarate + CO2 + NADPH + H+ (R00267, EC 1.1.1.42). Catalysed by isocitrate dehydrogenase: Saro_1282.
Step 10: Isocitrate <=> cis-Aconitate. Isocitrate <=> cis-Aconitate + H2O (R01900, EC 4.2.1.3). Catalysed by aconitate hydratase: Saro_0425.
Step 11: cis-Aconitate <=> Citrate. Citrate <=> cis-Aconitate + H2O (R01325, EC 4.2.1.3). Catalysed by aconitate hydratase: Saro_0425.
Step 12: Citrate <=> (3S)-Citryl-CoA. Reaction R01322. No gene is listed for this step.
Step 13: (3S)-Citryl-CoA <=> Oxaloacetate + Acetyl-CoA. Reaction R00354. No gene is listed for this step.

## Pentose phosphate pathway (Pentose phosphate cycle) (module M00004, partly present)
Step 1: beta-D-Glucose 6-phosphate <=> D-Glucono-1,5-lactone 6-phosphate. Reaction R02736 (Saro_1893), as in step 1 of module M00008. Alternatively: beta-D-Glucose 6-phosphate + NAD+ <=> D-Glucono-1,5-lactone 6-phosphate + NADH + H+ (R10907, EC 1.1.1.363). Catalysed by glucose-6-phosphate 1-dehydrogenase: Saro_1893.
Step 2: D-Glucono-1,5-lactone 6-phosphate <=> 6-Phospho-D-gluconate. Reaction R02035 (Saro_1894, Saro_3443), as in step 2 of module M00008.
Step 3: 6-Phospho-D-gluconate <=> D-Ribulose 5-phosphate. Reaction R01528 or R10221. No gene is listed for this step.
Step 4: D-Ribulose 5-phosphate <=> D-Xylulose 5-phosphate. Reaction R01529 (Saro_0104), as in step 4 of module M00007.
Step 5: From the product of step 3: D-Ribulose 5-phosphate <=> D-Ribose 5-phosphate. Reaction R01056 (Saro_2239), as in step 5 of module M00007.
Step 6: D-Ribose 5-phosphate + D-Xylulose 5-phosphate <=> Sedoheptulose 7-phosphate + D-Glyceraldehyde 3-phosphate. Reaction R01641 (Saro_1968), as in step 3 of module M00007.
Step 7: Sedoheptulose 7-phosphate + D-Glyceraldehyde 3-phosphate <=> D-Erythrose 4-phosphate + D-Fructose 6-phosphate. Reaction R08575 (Saro_2390), as in step 2 of module M00007.
Step 8: D-Erythrose 4-phosphate + D-Xylulose 5-phosphate <=> D-Fructose 6-phosphate + D-Glyceraldehyde 3-phosphate. Reaction R01067 (Saro_1968), as in step 1 of module M00007.
Step 9: D-Fructose 6-phosphate <=> alpha-D-Glucose 6-phosphate. alpha-D-Glucose 6-phosphate <=> D-Fructose 6-phosphate (R13199, EC 5.3.1.9). Catalysed by glucose-6-phosphate isomerase: Saro_1809.
Step 10: alpha-D-Glucose 6-phosphate <=> beta-D-Glucose 6-phosphate (R02739, EC 5.3.1.9). Catalysed by glucose-6-phosphate isomerase: Saro_1809.

## Benzoate degradation, benzoate => catechol / methylbenzoate => methylcatechol (module M00551, partly present)
Step 1: Benzoate <=> (1R,6S)-1,6-Dihydroxycyclohexa-2,4-diene-1-carboxylate. Benzoate + NADH + H+ + Oxygen <=> (1R,6S)-1,6-Dihydroxycyclohexa-2,4-diene-1-carboxylate + NAD+ (R05621, EC 1.14.12.10). Catalysed by benzoate/toluate 1,2-dioxygenase subunit alpha: Saro_0538, Saro_1680, Saro_3864; benzoate/toluate 1,2-dioxygenase subunit beta: Saro_0539, Saro_3863.
Step 2: (1R,6S)-1,6-Dihydroxycyclohexa-2,4-diene-1-carboxylate <=> Catechol. (1R,6S)-1,6-Dihydroxycyclohexa-2,4-diene-1-carboxylate + NAD+ <=> Catechol + NADH + CO2 + H+ (R00813, EC 1.3.1.25). Catalysed by dihydroxycyclohexadiene carboxylate dehydrogenase: Saro_0540, Saro_3837.
Step 3: New starting compound: Toluate <=> cis-1,2-Dihydroxy-4-methylcyclohexa-3,5-diene-1-carboxylate. Toluate + Oxygen + NADH + H+ <=> cis-1,2-Dihydroxy-4-methylcyclohexa-3,5-diene-1-carboxylate + NAD+ (R05290, EC 1.14.12.-). Catalysed by benzoate/toluate 1,2-dioxygenase subunit alpha: Saro_0538, Saro_1680, Saro_3864; benzoate/toluate 1,2-dioxygenase subunit beta: Saro_0539, Saro_3863.
Step 4: cis-1,2-Dihydroxy-4-methylcyclohexa-3,5-diene-1-carboxylate <=> 4-Methylcatechol. cis-1,2-Dihydroxy-4-methylcyclohexa-3,5-diene-1-carboxylate + NAD+ <=> 4-Methylcatechol + CO2 + NADH + H+ (R05292, EC 1.3.1.67). Catalysed by dihydroxycyclohexadiene carboxylate dehydrogenase: Saro_0540, Saro_3837.
Step 5: New starting compound: o-Toluate <=> 1,2-Dihydroxy-6-methylcyclohexa-3,5-dienecarboxylate. o-Toluate + Oxygen + NADH + H+ <=> 1,2-Dihydroxy-6-methylcyclohexa-3,5-dienecarboxylate + NAD+ (R05428, EC 1.14.12.-). Catalysed by benzoate/toluate 1,2-dioxygenase subunit alpha: Saro_0538, Saro_1680, Saro_3864; benzoate/toluate 1,2-dioxygenase subunit beta: Saro_0539, Saro_3863.
Step 6: 1,2-Dihydroxy-6-methylcyclohexa-3,5-dienecarboxylate <=> 2,3-Dihydroxytoluene. 1,2-Dihydroxy-6-methylcyclohexa-3,5-dienecarboxylate + NAD+ <=> 2,3-Dihydroxytoluene + NADH + CO2 + H+ (R05314, EC 1.3.1.68). Catalysed by dihydroxycyclohexadiene carboxylate dehydrogenase: Saro_0540, Saro_3837.
Step 7: New starting compound: m-Methylbenzoate <=> 1,6-Dihydroxy-5-methylcyclohexa-2,4-dienecarboxylate. m-Methylbenzoate + NADH + Oxygen + H+ <=> 1,6-Dihydroxy-5-methylcyclohexa-2,4-dienecarboxylate + NAD+ (R05665, EC 1.14.12.-). Catalysed by benzoate/toluate 1,2-dioxygenase subunit alpha: Saro_0538, Saro_1680, Saro_3864; benzoate/toluate 1,2-dioxygenase subunit beta: Saro_0539, Saro_3863.
Step 8: 1,6-Dihydroxy-5-methylcyclohexa-2,4-dienecarboxylate <=> 2,3-Dihydroxytoluene. 1,6-Dihydroxy-5-methylcyclohexa-2,4-dienecarboxylate + NAD+ <=> 2,3-Dihydroxytoluene + CO2 + NADH + H+ (R05309, EC 1.3.1.-). Catalysed by dihydroxycyclohexadiene carboxylate dehydrogenase: Saro_0540, Saro_3837.

## Ethylmalonyl pathway (module M00373, partly present)
Step 1: Acetyl-CoA <=> Acetoacetyl-CoA. 2 Acetyl-CoA <=> CoA + Acetoacetyl-CoA (R00238, EC 2.3.1.9). Catalysed by acetyl-CoA C-acetyltransferase: Saro_0809, Saro_0867, Saro_1069, Saro_1222, Saro_2306, Saro_2349, Saro_2502, Saro_3758, Saro_3766.
Step 2: Acetoacetyl-CoA <=> (R)-3-Hydroxybutanoyl-CoA. (R)-3-Hydroxybutanoyl-CoA + NADP+ <=> Acetoacetyl-CoA + NADPH + H+ (R01977, EC 1.1.1.36). Catalysed by acetoacetyl-CoA reductase: Saro_3212.
Step 3: (R)-3-Hydroxybutanoyl-CoA <=> Crotonoyl-CoA. Reaction R03027. No gene is listed for this step.
Step 4: Crotonoyl-CoA <=> (2S)-Ethylmalonyl-CoA. Reaction R09291. No gene is listed for this step.
Step 5: (2S)-Ethylmalonyl-CoA <=> (2R)-Ethylmalonyl-CoA (R09979, EC 5.1.99.1). Catalysed by methylmalonyl-CoA/ethylmalonyl-CoA epimerase: Saro_0810.
Step 6: (2R)-Ethylmalonyl-CoA <=> (2S)-Methylsuccinyl-CoA. Reaction R09292. No gene is listed for this step.
Step 7: (2S)-Methylsuccinyl-CoA <=> 2-Methylfumaryl-CoA. (2S)-Methylsuccinyl-CoA + Electron-transferring flavoprotein <=> 2-Methylfumaryl-CoA + Reduced electron-transferring flavoprotein (R09293, EC 1.3.8.12). Catalysed by (2S)-methylsuccinyl-CoA dehydrogenase: Saro_3795.
Step 8: 2-Methylfumaryl-CoA <=> L-erythro-3-Methylmalyl-CoA. Reaction R05076. No gene is listed for this step.
Step 9: L-erythro-3-Methylmalyl-CoA <=> Propanoyl-CoA + Glyoxylate. Reaction R00934. No gene is listed for this step.
Step 10: Glyoxylate <=> L-Malyl-CoA. Reaction R00473. No gene is listed for this step.
Step 11: L-Malyl-CoA <=> (S)-Malate. Reaction R10612. No gene is listed for this step.
Step 12: From the product of step 9: Propanoyl-CoA <=> (S)-Methylmalonyl-CoA. ATP + Propanoyl-CoA + HCO3- <=> ADP + Orthophosphate + (S)-Methylmalonyl-CoA (R01859, EC 6.4.1.3). Catalysed by propionyl-CoA carboxylase alpha subunit: Saro_0815; propionyl-CoA carboxylase beta subunit: Saro_0808.
Step 13: (S)-Methylmalonyl-CoA <=> (R)-Methylmalonyl-CoA. (R)-Methylmalonyl-CoA <=> (S)-Methylmalonyl-CoA (R02765, EC 5.1.99.1). Catalysed by methylmalonyl-CoA/ethylmalonyl-CoA epimerase: Saro_0810.
Step 14: (R)-Methylmalonyl-CoA <=> Succinyl-CoA (R00833, EC 5.4.99.2). Catalysed by methylmalonyl-CoA mutase: Saro_0811.

## Formaldehyde assimilation, serine pathway (module M00346, partly present)
Step 1: Glycine <=> L-Serine. 5,10-Methylenetetrahydrofolate + Glycine + H2O <=> Tetrahydrofolate + L-Serine (R00945, EC 2.1.2.1). Catalysed by glycine hydroxymethyltransferase: Saro_2240.
Step 2: L-Serine <=> Hydroxypyruvate. Reaction R00588. No gene is listed for this step.
Step 3: Hydroxypyruvate <=> D-Glycerate. D-Glycerate + NAD+ <=> Hydroxypyruvate + NADH + H+ (R01388, EC 1.1.1.26, 1.1.1.81). Catalysed by glyoxylate reductase: Saro_2308; glyoxylate/hydroxypyruvate reductase: Saro_2948.
Step 4: D-Glycerate <=> 2-Phospho-D-glycerate. D-Glycerate + ATP <=> 2-Phospho-D-glycerate + ADP (R08572, EC 2.7.1.165). Catalysed by glycerate 2-kinase: Saro_3775.
Step 5: 2-Phospho-D-glycerate <=> Phosphoenolpyruvate. 2-Phospho-D-glycerate <=> Phosphoenolpyruvate + H2O (R00658, EC 4.2.1.11). Catalysed by enolase 1/2/3: Saro_2223.
Step 6: Phosphoenolpyruvate <=> Oxaloacetate. Reaction R00345 (Saro_2567), as in step 1 of module M00168.
Step 7: Oxaloacetate <=> (S)-Malate. Reaction R00342 (Saro_1182), as in step 2 of module M00168.
Step 8: (S)-Malate <=> L-Malyl-CoA. Reaction R01256. No gene is listed for this step.
Step 9: L-Malyl-CoA <=> Glyoxylate. Reaction R00473. No gene is listed for this step.
Step 10: Glyoxylate <=> Glycine. Reaction R00588. No gene is listed for this step.

## Trans-cinnamate degradation, trans-cinnamate => acetyl-CoA (module M00545, partly present)
Step 1: trans-Cinnamate <=> cis-3-(3-Carboxyethenyl)-3,5-cyclohexadiene-1,2-diol. trans-Cinnamate + Oxygen + NADH + H+ <=> cis-3-(3-Carboxyethenyl)-3,5-cyclohexadiene-1,2-diol + NAD+ (R06783, EC 1.14.12.19). Catalysed by 3-phenylpropionate/trans-cinnamate dioxygenase ferredoxin reductase component: Saro_0216, Saro_3838.
Step 2: cis-3-(3-Carboxyethenyl)-3,5-cyclohexadiene-1,2-diol <=> trans-2,3-Dihydroxycinnamate. Reaction R06785. No gene is listed for this step.
Step 3: From the substrate of step 1: trans-Cinnamate => trans-3-Hydroxycinnamate. Reaction R06781. No gene is listed for this step.
Step 4: trans-3-Hydroxycinnamate <=> trans-2,3-Dihydroxycinnamate. trans-3-Hydroxycinnamate + Oxygen + NADH + H+ <=> trans-2,3-Dihydroxycinnamate + H2O + NAD+ (R06787, EC 1.14.13.127). Catalysed by 3-(3-hydroxy-phenyl)propionate hydroxylase: Saro_3413.
Step 5: trans-2,3-Dihydroxycinnamate <=> 2-Hydroxy-6-ketononatrienedioate. Reaction R06788. No gene is listed for this step.
Step 6: 2-Hydroxy-6-ketononatrienedioate <=> 2-Hydroxy-2,4-pentadienoate. Reaction R06789. No gene is listed for this step.
Step 7: 2-Hydroxy-2,4-pentadienoate <=> 4-Hydroxy-2-oxopentanoate. Reaction R02601 (Saro_3511, Saro_3854, Saro_3689), as in step 5 of module M00569.
Step 8: 4-Hydroxy-2-oxopentanoate <=> Acetaldehyde. Reaction R00750 (Saro_3687, Saro_3852), as in step 6 of module M00569.
Step 9: Acetaldehyde <=> Acetyl-CoA. Reaction R00228 (Saro_3688, Saro_3853), as in step 7 of module M00569.

## Assimilatory sulfate reduction, sulfate => H2S (module M00176, partly present)
Step 1: Sulfate <=> Adenylyl sulfate. ATP + Sulfate <=> Diphosphate + Adenylyl sulfate (R00529, EC 2.7.7.4). Catalysed by bifunctional enzyme CysN/CysC: Saro_3253; sulfate adenylyltransferase subunit 2: Saro_3252.
Step 2: Adenylyl sulfate <=> 3'-Phosphoadenylyl sulfate. ATP + Adenylyl sulfate <=> ADP + 3'-Phosphoadenylyl sulfate (R00509, EC 2.7.1.25). Catalysed by bifunctional enzyme CysN/CysC: Saro_3253.
Step 3: 3'-Phosphoadenylyl sulfate <=> Sulfite. Thioredoxin + 3'-Phosphoadenylyl sulfate <=> Thioredoxin disulfide + Sulfite + Adenosine 3',5'-bisphosphate (R02021, EC 1.8.4.8). Catalysed by phosphoadenosine phosphosulfate reductase: Saro_2560.
Step 4: Sulfite <=> Hydrogen sulfide. Hydrogen sulfide + 3 NADP+ + 3 H2O <=> Sulfite + 3 NADPH + 3 H+ (R00858, EC 1.8.1.2). Catalysed by sulfite reductase (NADPH) hemoprotein beta-component: Saro_2558.

## Galacturonate degradation, bacteria, galacturonate => pyruvate + glyceraldehyde-3P (module M00631, partly present)
Step 1: D-Galacturonate <=> D-Tagaturonate (R01983, EC 5.3.1.12). Catalysed by glucuronate isomerase: Saro_3523, Saro_3677.
Step 2: D-Tagaturonate <=> D-Altronate. Reaction R02555. No gene is listed for this step.
Step 3: D-Altronate <=> 2-Dehydro-3-deoxy-D-gluconate. D-Altronate <=> 2-Dehydro-3-deoxy-D-gluconate + H2O (R01540, EC 4.2.1.7). Catalysed by altronate hydrolase: Saro_3512; altronate dehydratase large subunit: Saro_2430.
Step 4: 2-Dehydro-3-deoxy-D-gluconate <=> 2-Dehydro-3-deoxy-6-phospho-D-gluconate. ATP + 2-Dehydro-3-deoxy-D-gluconate <=> ADP + 2-Dehydro-3-deoxy-6-phospho-D-gluconate (R01541, EC 2.7.1.45). Catalysed by 2-dehydro-3-deoxygluconokinase: Saro_3516, Saro_3673.
Step 5: 2-Dehydro-3-deoxy-6-phospho-D-gluconate <=> Pyruvate + D-Glyceraldehyde 3-phosphate. Reaction R05605 (Saro_2568), as in step 4 of module M00008.

## Toluene degradation, toluene => benzoate (module M00538, partly present)
Step 1: Toluene <=> Benzyl alcohol. Benzyl alcohol + 2 Oxidized ferredoxin + H2O <=> Toluene + Oxygen + 2 Reduced ferredoxin + 2 H+ (R02550, EC 1.14.15.26). Catalysed by toluene methyl-monooxygenase: Saro_3845; toluene methyl-monooxygenase electron transfer component: Saro_3846.
Step 2: Benzyl alcohol <=> Benzaldehyde. Benzyl alcohol + NAD+ <=> Benzaldehyde + NADH + H+ (R01763, EC 1.1.1.90). Catalysed by aryl-alcohol dehydrogenase: Saro_2504, Saro_3899.
Step 3: Benzaldehyde <=> Benzoate. Benzaldehyde + NAD+ + H2O <=> Benzoate + NADH + H+ (R01419, EC 1.2.1.28). Catalysed by benzaldehyde dehydrogenase (NAD): Saro_1668.

## Further reactions
- Acetyl-CoA <=> Malonyl-CoA. ATP + Acetyl-CoA + HCO3- <=> ADP + Orthophosphate + Malonyl-CoA (R00742, EC 6.4.1.2). Catalysed by acetyl-CoA carboxylase, biotin carboxylase subunit: Saro_1860, Saro_2079; acetyl-CoA carboxylase carboxyl transferase subunit alpha: Saro_1903; acetyl-CoA carboxylase carboxyl transferase subunit beta: Saro_1300; acetyl-CoA carboxylase biotin carboxyl carrier protein: Saro_1861, Saro_2078.
- 3-Hydroxypropionyl-CoA <=> Propenoyl-CoA. 3-Hydroxypropionyl-CoA <=> Propenoyl-CoA + H2O (R03045, EC 4.2.1.17). Catalysed by enoyl-CoA hydratase: Saro_0860.
- 2-Methylfumaryl-CoA <=> 3-Methylfumaryl-CoA (R09283, EC 5.4.1.3). Catalysed by 2-methylfumaryl-CoA isomerase: Saro_1223.
- 3-Methylfumaryl-CoA <=> (3S)-Citramalyl-CoA. 3-Methylfumaryl-CoA + H2O <=> (3S)-Citramalyl-CoA (R09282, EC 4.2.1.153). Catalysed by 3-methylfumaryl-CoA hydratase: Saro_3796.
- Crotonoyl-CoA <=> (S)-3-Hydroxybutanoyl-CoA. (S)-3-Hydroxybutanoyl-CoA <=> Crotonoyl-CoA + H2O (R03026, EC 4.2.1.17). Catalysed by enoyl-CoA hydratase: Saro_0860.
- Oxaloacetate + Acetyl-CoA <=> Citrate. Citrate + CoA <=> Acetyl-CoA + H2O + Oxaloacetate (R00351, EC 2.3.3.1). Catalysed by citrate synthase: Saro_2032.
- Isocitrate <=> Oxalosuccinate. Isocitrate + NADP+ <=> Oxalosuccinate + NADPH + H+ (R01899, EC 1.1.1.42). Catalysed by isocitrate dehydrogenase: Saro_1282.
- Oxalosuccinate <=> 2-Oxoglutarate. Oxalosuccinate <=> 2-Oxoglutarate + CO2 (R00268, EC 1.1.1.42). Catalysed by isocitrate dehydrogenase: Saro_1282.
- 2-Oxoglutarate <=> L-Glutamate. L-Glutamate + NADP+ + H2O <=> 2-Oxoglutarate + Ammonia + NADPH + H+ (R00248, EC 1.4.1.13, 1.4.1.4). Catalysed by glutamate dehydrogenase (NADP+): Saro_1272; glutamate synthase (NADPH) large chain: Saro_3176; glutamate synthase (NADPH) small chain: Saro_3175.
- 5-Aminopentanoate <=> 5-Oxopentanoate. 5-Aminopentanoate + 2-Oxoglutarate <=> 5-Oxopentanoate + L-Glutamate (R02274, EC 2.6.1.48). Catalysed by 4-aminobutyrate aminotransferase / (S)-3-amino-2-methylpropionate transaminase / 5-aminovalerate transaminase: Saro_2602.
- 5-Oxopentanoate <=> Glutarate. 5-Oxopentanoate + NAD+ + H2O <=> Glutarate + NADH + H+ (R02401, EC 1.2.1.20). Catalysed by succinate-semialdehyde dehydrogenase / glutarate-semialdehyde dehydrogenase: Saro_0797, Saro_2603, Saro_2936, Saro_3872.
- Glutarate <=> Glutaryl-CoA. Glutarate + Succinyl-CoA <=> Glutaryl-CoA + Succinate (R13035, EC 2.8.3.-). Catalysed by glutaryl-CoA transferase: Saro_3621, Saro_3887.
